Methionine and cysteine metabolism in Subdoligranulum variabile DSM 15176
Subsystem of Subdoligranulum_variabile_DSM_15176_kbase_refined (hzauzqy/Exogenous-Nutrients), a genome-scale metabolic model of Subdoligranulum variabile DSM 15176. It holds 15 reactions and 18 genes.

- S-Adenosyl-L-homocysteine + H2O <=> Adenine + S-Ribosyl-L-homocysteine in the cytosol. S-adenosylhomocysteine nucleosidase reversible (EC 3.2.2.9), encoded by Subdoligranulum_variabile_DSM_15176.fna_assembly.RAST.CDS.3027.
- S-Ribosyl-L-homocysteine => 4,5-dihydroxy-2,3-pentanedione + L-homocysteine in the cytosol. S-ribosylhomocysteine cleavage enzyme (EC 4.4.1.21), encoded by Subdoligranulum_variabile_DSM_15176.fna_assembly.RAST.CDS.2225.
- O-Acetyl-L-homoserine + Reduced thioredoxin + thiosulfate(2-) <=> Acetate + H+ + L-homocysteine + Sulfite + Oxidized thioredoxin in the cytosol. O-Acetyl-L-homoserine acetate-lyase, encoded by Subdoligranulum_variabile_DSM_15176.fna_assembly.RAST.CDS.2342.
- O-Acetyl-L-serine + Reduced thioredoxin + thiosulfate(2-) <=> Acetate + L-cysteine + H+ + Sulfite + Oxidized thioredoxin in the cytosol. cysteine synthase (Thiosulfate), encoded by Subdoligranulum_variabile_DSM_15176.fna_assembly.RAST.CDS.2144 or Subdoligranulum_variabile_DSM_15176.fna_assembly.RAST.CDS.3186.
- 2-Oxoglutarate + L-cysteine <=> L-glutamate + 3-mercaptopyruvate in the cytosol. Cysteine Transaminase (EC 2.6.1.1, 2.6.1.3), encoded by Subdoligranulum_variabile_DSM_15176.fna_assembly.RAST.CDS.2974 or Subdoligranulum_variabile_DSM_15176.fna_assembly.RAST.CDS.2078 or Subdoligranulum_variabile_DSM_15176.fna_assembly.RAST.CDS.209 or Subdoligranulum_variabile_DSM_15176.fna_assembly.RAST.CDS.2696.
- L-cysteine + O-Succinyl-L-homoserine => L-cystathionine + H+ + Succinate in the cytosol. O-succinylhomoserine lyase (L-cysteine) (EC 2.5.1.48), encoded by Subdoligranulum_variabile_DSM_15176.fna_assembly.RAST.CDS.2342.
- 5-Methyltetrahydrofolate + L-homocysteine <=> H+ + L-methionine + 5,6,7,8-Tetrahydrofolate in the cytosol. 5-MethyltetrahydrofolateL-homocysteine S-methyltransferase, encoded by Subdoligranulum_variabile_DSM_15176.fna_assembly.RAST.CDS.2264 or Subdoligranulum_variabile_DSM_15176.fna_assembly.RAST.CDS.2265.
- ATP + H2O + L-methionine => S-Adenosyl-L-methionine + phosphate + Diphosphate in the cytosol. Methionine Adenosyltransferase (EC 2.5.1.6), encoded by Subdoligranulum_variabile_DSM_15176.fna_assembly.RAST.CDS.1896.
- O-Acetyl-L-homoserine + Hydrogen sulfide => Acetate + H+ + L-homocysteine in the cytosol. O-acetylhomoserine (thiol)-lyase (EC 2.5.1.49), encoded by Subdoligranulum_variabile_DSM_15176.fna_assembly.RAST.CDS.2342.
- L-homoserine + Succinyl-CoA => CoA + O-Succinyl-L-homoserine in the cytosol. homoserine O-succinyltransferase (EC 2.3.1.46), encoded by Subdoligranulum_variabile_DSM_15176.fna_assembly.RAST.CDS.2343.
- Hydrogen sulfide + O-Succinyl-L-homoserine => H+ + L-homocysteine + Succinate in the cytosol. O-succinylhomoserine lyase (H2S), irreversible (EC 2.5.1.-, 2.5.1.48), encoded by Subdoligranulum_variabile_DSM_15176.fna_assembly.RAST.CDS.2342.
- Phosphoadenosine phosphosulfate + Reduced thioredoxin => 2 H+ + adenosine 3,5-bismonophosphate(4-) + Sulfite + Oxidized thioredoxin in the cytosol. RE3009C, encoded by Subdoligranulum_variabile_DSM_15176.fna_assembly.RAST.CDS.3197.
- Acetyl-CoA + L-serine => O-Acetyl-L-serine + CoA in the cytosol. Serine acetyltransferase (EC 2.3.1.30), encoded by Subdoligranulum_variabile_DSM_15176.fna_assembly.RAST.CDS.2467.
- O-Acetyl-L-serine + Hydrogen sulfide => Acetate + L-cysteine + H+ in the cytosol. cysteine synthase (EC 2.5.1.47, 2.5.1.65), encoded by Subdoligranulum_variabile_DSM_15176.fna_assembly.RAST.CDS.3186 or Subdoligranulum_variabile_DSM_15176.fna_assembly.RAST.CDS.2144.
- L-serine => Ammonium + Pyruvate in the cytosol. L-Serine Ammonia-Lyase Ec:4.3.1.17, encoded by Subdoligranulum_variabile_DSM_15176.fna_assembly.RAST.CDS.1102 or (Subdoligranulum_variabile_DSM_15176.fna_assembly.RAST.CDS.400 and Subdoligranulum_variabile_DSM_15176.fna_assembly.RAST.CDS.399).

Genes: Subdoligranulum_variabile_DSM_15176.fna_assembly.RAST.CDS.3027, Subdoligranulum_variabile_DSM_15176.fna_assembly.RAST.CDS.2342, Subdoligranulum_variabile_DSM_15176.fna_assembly.RAST.CDS.3186, Subdoligranulum_variabile_DSM_15176.fna_assembly.RAST.CDS.2144, Subdoligranulum_variabile_DSM_15176.fna_assembly.RAST.CDS.2974, Subdoligranulum_variabile_DSM_15176.fna_assembly.RAST.CDS.2078, Subdoligranulum_variabile_DSM_15176.fna_assembly.RAST.CDS.209, Subdoligranulum_variabile_DSM_15176.fna_assembly.RAST.CDS.2696, Subdoligranulum_variabile_DSM_15176.fna_assembly.RAST.CDS.2343, Subdoligranulum_variabile_DSM_15176.fna_assembly.RAST.CDS.1896, Subdoligranulum_variabile_DSM_15176.fna_assembly.RAST.CDS.2264, Subdoligranulum_variabile_DSM_15176.fna_assembly.RAST.CDS.2265, Subdoligranulum_variabile_DSM_15176.fna_assembly.RAST.CDS.3197, Subdoligranulum_variabile_DSM_15176.fna_assembly.RAST.CDS.2225, Subdoligranulum_variabile_DSM_15176.fna_assembly.RAST.CDS.2467, Subdoligranulum_variabile_DSM_15176.fna_assembly.RAST.CDS.1102, Subdoligranulum_variabile_DSM_15176.fna_assembly.RAST.CDS.400, Subdoligranulum_variabile_DSM_15176.fna_assembly.RAST.CDS.399